Phospholipid Biosynthesis CL(12:0/16:0/12:0/16:0) (SMP0584446)

Organism: Tannerella forsythia
Category: Metabolite Pathway / Metabolic
Propagated by homology from SMP0001786

Summary:
Phospholipids are membrane components in E. coli. The major phospholipids of E. coli are phosphatidylethanolamine, phosphatidylglycerol, and cardiolipin. All phospholipids contain sn-glycerol-3-phosphate esterified with fatty acids at the sn-1 and sn-2 positions. The reaction starts from a glycerone phosphate (dihydroxyacetone phosphate) produced in glycolysis. The glycerone phosphate is transformed into an sn-glycerol 3-phosphate (glycerol 3 phosphate) by NADPH-driven glycerol-3-phosphate dehydrogenase. sn-Glycerol 3-phosphate is transformed to a 1-acyl-sn-glycerol 3-phosphate (lysophosphatidic acid). This can be achieved by an sn-glycerol-3-phosphate acyltransferase that interacts either with a long-chain acyl-CoA or with an acyl-[acp]. The 1-acyl-sn-glycerol 3-phosphate is transformed into a 1,2-diacyl-sn-glycerol 3-phosphate (phosphatidic acid) through a 1-acylglycerol-3-phosphate O-acyltransferase. This compound is then converted into a CPD-diacylglycerol through a CTP phosphatidate cytididyltransferase. CPD-diacylglycerol can be transformed either into an L-1-phosphatidylserine or an L-1-phosphatidylglycerol-phosphate through a phosphatidylserine synthase or a phosphatidylglycerophosphate synthase, respectively. The L-1-phosphatidylserine transforms into L-1-phosphatidylethanolamine through a phosphatidylserine decarboxylase. On the other hand, L-1-phosphatidylglycerol-phosphate gets transformed into an L-1-phosphatidyl-glycerol through a phosphatidylglycerophosphatase. These 2 products combine to produce a cardiolipin and an ethanolamine. The L-1 phosphatidyl-glycerol can also interact with cardiolipin synthase resulting in a glycerol and a cardiolipin.